One subsystem of AGORA2 Enterococcus faecium UAA1024, a genome-scale metabolic model of Enterococcus faecium UAA1024, version 2.01: 11 reactions and 12 genes.

reaction | equation | compartment | EC | gene rule | PMID
adenylsuccinate lyase | N6-(1,2-Dicarboxyethyl)-AMP <=> AMP + Fumarate | cytosol | 4.3.2.2 | U9W_RS09095 | -
adenylosuccinate lyase | (S)-2-[5-Amino-1-(5-phospho-D-ribosyl)imidazole-4-carboxamido]succinate <=> 5-Amino-1-(5-Phospho-D-ribosyl)imidazole-4-carboxamide + Fumarate | cytosol | 4.3.2.2 | U9W_RS09095 | -
Phosphoribosylaminoimidazolecarboxamide Formyltransferase | 10-Formyltetrahydrofolate + 5-Amino-1-(5-Phospho-D-ribosyl)imidazole-4-carboxamide <=> 5-Formamido-1-(5-phospho-D-ribosyl)imidazole-4-carboxamide + 5,6,7,8-Tetrahydrofolate | cytosol | 2.1.2.3 | 1158550.3.990_12.peg | -
IMP Cyclohydrolase | H2O + IMP <=> 5-Formamido-1-(5-phospho-D-ribosyl)imidazole-4-carboxamide | cytosol | 2.1.2.3, 3.5.4.10 | 1158550.3.990_12.peg | -
Glutamine Phosphoribosyldiphosphate Amidotransferase | L-glutamine + H2O + 5-Phospho-alpha-D-ribose 1-diphosphate => L-glutamate + Diphosphate + 5-Phospho-beta-D-ribosylamine | cytosol | 2.4.2.14 | 1158550.3.993.peg | -
phosphoribosylglycinamide synthetase | ATP + Glycine + 5-Phospho-beta-D-ribosylamine => ADP + N1-(5-Phospho-D-ribosyl)glycinamide + H+ + phosphate | cytosol | 6.3.4.13 | 1158550.3.989.peg | -
phosphoribosylglycinamide formyltransferase, irreversible | 10-Formyltetrahydrofolate + N1-(5-Phospho-D-ribosyl)glycinamide => N2-Formyl-N1-(5-phospho-D-ribosyl)glycinamide + H+ + 5,6,7,8-Tetrahydrofolate | cytosol | 2.1.2.2 | 1158550.3.991_3.peg | -
Phosphoribosylformylglycinamidine Synthase | ATP + N2-Formyl-N1-(5-phospho-D-ribosyl)glycinamide + L-glutamine + H2O => ADP + 2-(Formamido)-N1-(5-phospho-D-ribosyl)acetamidine + L-glutamate + H+ + phosphate | cytosol | 6.3.5.3 | 1158550.3.994_5.peg or 1158550.3.995_6.peg or 1158550.3.996_7.peg | -
phosphoribosylaminoimidazole synthase | ATP + 2-(Formamido)-N1-(5-phospho-D-ribosyl)acetamidine => ADP + 5-amino-1-(5-phospho-D-ribosyl)imidazole + 2 H+ + phosphate | cytosol | 6.3.3.1 | 1158550.3.992_8.peg | -
Phosphoribosylaminoimidazole carboxylase | 5-amino-1-(5-phospho-D-ribosyl)imidazole + ATP + Bicarbonate => 5-amino-1-(5-phospho-D-ribosyl)imidazole-4-carboxylate + ADP + H+ + phosphate | cytosol | 4.1.1.21 | 1158550.3.1000_9.peg or 1158550.3.1001_22.peg | -
phosphoribosylaminoimidazolesuccinocarboxamide synthase | 5-amino-1-(5-phospho-D-ribosyl)imidazole-4-carboxylate + L-aspartate + ATP => (S)-2-[5-Amino-1-(5-phospho-D-ribosyl)imidazole-4-carboxamido]succinate + ADP + H+ + phosphate | cytosol | 6.3.2.6 | 1158550.3.997_10.peg | -

Genes: U9W_RS09095, 1158550.3.990_12.peg, 1158550.3.1000_9.peg, 1158550.3.1001_22.peg, 1158550.3.991_3.peg, 1158550.3.993.peg, 1158550.3.989.peg, 1158550.3.992_8.peg, 1158550.3.997_10.peg, 1158550.3.994_5.peg, 1158550.3.995_6.peg, 1158550.3.996_7.peg

Subsystem: Purine synthesis